CoA synthesis in Escherichia coli KTE62
Subsystem of AGORA2 Escherichia coli KTE62, a genome-scale metabolic model of Escherichia coli KTE62, version 2.01. It holds 13 reactions and 11 genes.

1. ATP:Pantothenate 4-Phosphotransferase, EC 2.7.1.33
   ATP + pantetheine ⇌ ADP + H+ + Pantetheine 4-phosphate  (cytosol)
   Genes: 1182669.3.5035_7.peg

2. Phosphopantetheine Adenylyltransferase (Ec 2.7.7.3)
   ATP + H+ + Pantetheine 4-phosphate → Dephospho-CoA + Diphosphate  (cytosol)
   Genes: 1182669.3.4798_15.peg

3. Dephospho Coenzyme A Kinase, EC 2.7.1.24
   ATP + Dephospho-CoA → ADP + CoA + H+  (cytosol)
   Genes: 1182669.3.728_12.peg

4. 2 dehydropantoate formaldehyde lyase 3 methyl 2 oxobutanoate forming
   2-Dehydropantoate ⇌ 3-methyl-2-oxobutanoate + formaldehyde  (cytosol)
   Genes: A1SW_RS00025

5. 3-methyl-2-oxobutanoate hydroxymethyltransferase, EC 2.1.2.11
   3-methyl-2-oxobutanoate + H2O + 5,10-Methylenetetrahydrofolate → 2-Dehydropantoate + 5,6,7,8-Tetrahydrofolate  (cytosol)
   Genes: 1182669.3.763.peg

6. 2-dehydropantoate 2-reductase, EC 1.1.1.169
   2-Dehydropantoate + H+ + NADPH → NADP+ + (R)-Pantoate  (cytosol)
   Genes: 1182669.3.1044.peg

7. pantothenate synthase, EC 6.3.2.1
   beta-alanine + ATP + (R)-Pantoate → AMP + H+ + (R)-Pantothenate + Diphosphate  (cytosol)
   Genes: 1182669.3.762.peg

8. Pantothenate Kinase, EC 2.7.1.33
   ATP + (R)-Pantothenate → D-4-Phosphopantothenate + ADP + H+  (cytosol)
   Genes: 1182669.3.5035_7.peg

9. Phosphopantothenate-Cysteine Ligase, EC 6.3.2.-, 6.3.2.5
   D-4-Phosphopantothenate + ATP + L-cysteine → N-((R)-4-Phosphopantothenoyl)-L-cysteine + AMP + H+ + Diphosphate  (cytosol)
   Genes: A1SW_RS01315

10. Phosphopantothenoylcysteine Decarboxylase, EC 4.1.1.36
   N-((R)-4-Phosphopantothenoyl)-L-cysteine + H+ → CO2 + Pantetheine 4-phosphate  (cytosol)
   Genes: 1182669.3.4803.peg

11. (R)-4-Phosphopantothenate:L-Cysteine Ligase Ec:6.3.2.5
   D-4-Phosphopantothenate + CTP + L-cysteine → N-((R)-4-Phosphopantothenoyl)-L-cysteine + CMP + H+ + Diphosphate  (cytosol)
   Genes: 1182669.3.4803.peg

12. acyl-carrier protein synthase, EC 2.7.8.7
   apoprotein + CoA → acyl carrier protein + H+ + adenosine 3,5-bismonophosphate(4-)  (cytosol)
   Genes: A1SW_RS07920

13. [acyl-carrier-protein] phosphodiesterase, EC 3.1.4.14
   acyl carrier protein + H2O → apoprotein + H+ + Pantetheine 4-phosphate  (cytosol)
   Genes: A1SW_RS19075

Genes: A1SW_RS00025, A1SW_RS07920, A1SW_RS19075, 1182669.3.728_12.peg, 1182669.3.1044.peg, 1182669.3.763.peg, 1182669.3.762.peg, 1182669.3.5035_7.peg, 1182669.3.4803.peg, A1SW_RS01315, 1182669.3.4798_15.peg